AGORA2 Streptococcus agalactiae GB00115: Geraniol degradation
Organism: Streptococcus agalactiae GB00115
3 reactions and 5 genes.

reaction | equation | compartment | EC | gene rule | PMID
GRNLOR: geranial:NAD+ oxidoreductase | H2O + NAD+ + trans-Citral ⇌ Geranic acid + 2 H+ + NADH | cytosol | - | SAG0312_RS118425 or WP_000542446.1 | -
HMHOR: 3-hydroxy-5-methylhex-4-enoyl-CoA:NAD+ oxidoreductase | 3-Hydroxy-5-methylhex-4-enoyl-CoA + NAD+ ⇌ 5-Methyl-3-oxo-4-hexenoyl-CoA + H+ + NADH | cytosol | - | SAG0312_RS115205 | -
HMPGCOAAL: 3-hydroxy-3-(4-methylpent-3-en-1-yl)glutaryl-CoA acetate-lyase | 3-Hydroxy-3-(4-methylpent-3-en-1-yl)glutaryl-CoA ⇌ 7-Methyl-3-oxo-6-octenoyl-CoA + Acetate | cytosol | - | SAG0312_RS119380 or WP_000654095.1 | -

Genes: SAG0312_RS118425, WP_000542446.1, SAG0312_RS115205, SAG0312_RS119380, WP_000654095.1